ECOR55_model (tsuruubi/ECORMA): Metabolite Repair
Organism: an organism or community that the file does not name
8 reactions and 2 genes.
The model file names no subsystems; reactions are grouped by the subsystem or pathway that their identifiers have in BiGG, VMH, KEGG or MetaCyc, so a group may be only a fragment of its pathway.

reaction | equation | compartment | EC | gene rule | PMID
NADH hydratase | H2O + NADH → (R)-NADHX | cytosol | - | ECOR55_cds_2080 (can also be spontaneous) | -
NADHX epimerase | Adenosine 5'-(3-{5-[(2S)-5-carbamoyl-2-hydroxy-3,4-dihydropyridin-1-yl]-5-deoxy-?-D-ribofuranosyl} dihydrogen diphosphate) ⇌ (R)-NADHX | cytosol | - | ECOR55_cds_2714 | -
NADH hydratase | H2O + NADH → Adenosine 5'-(3-{5-[(2S)-5-carbamoyl-2-hydroxy-3,4-dihydropyridin-1-yl]-5-deoxy-?-D-ribofuranosyl} dihydrogen diphosphate) | cytosol | - | ECOR55_cds_2080 (can also be spontaneous) | -
NADHX dehydratase | ADP + Adenosine 5'-(3-{5-[(2S)-5-carbamoyl-2-hydroxy-3,4-dihydropyridin-1-yl]-5-deoxy-?-D-ribofuranosyl} dihydrogen diphosphate) → AMP + H+ + NADH + Phosphate | cytosol | - | ECOR55_cds_2714 | -
NADPH hydratase | H2O + NADPH → (R)-NADPHX | cytosol | - | ECOR55_cds_2080 (can also be spontaneous) | -
NADPHX epimerase | (R)-NADPHX ⇌ (S)-NADPHX | cytosol | - | ECOR55_cds_2714 | -
NADPHX dehydratase | ADP + (S)-NADPHX → AMP + H+ + NADPH + Phosphate | cytosol | - | ECOR55_cds_2714 | -
NADPH hydratase | H2O + NADPH → (S)-NADPHX | cytosol | - | ECOR55_cds_2080 (can also be spontaneous) | -